One subsystem of Lactobacillus paracasei subsp. paracasei Lpp221 (Tjmoutinho/Lactobacillus), a genome-scale metabolic model of Lacticaseibacillus paracasei subsp. paracasei Lpp221: 8 reactions and 12 genes.
The model file names no subsystems; reactions are grouped by the subsystem or pathway that their identifiers have in BiGG, VMH, KEGG or MetaCyc, so a group may be only a fragment of its pathway.

- Pyruvate + D-methylmalonyl-CoA <=> Oxaloacetate + Propionyl-CoA in the cytosol. (S)-2-Methyl-3-oxopropanoyl-CoA:pyruvate carboxyltransferase (EC 2.1.3.1), encoded by 1256209_._3_._peg_._2847.
- Pyruvate + Malonyl-CoA <=> Acetyl-CoA + Oxaloacetate in the cytosol. Malonyl-CoA:pyruvate carboxytransferase (EC 2.1.3.1), encoded by 1256209_._3_._peg_._2847.
- CoA + 2-Oxobutyrate <=> Formate + Propionyl-CoA in the cytosol. propanoyl-CoA:formate C-propanoyltransferase (EC 2.3.1.-, 2.3.1.54), encoded by 1256209_._3_._peg_._1953.
- Phosphate + Propionyl-CoA <=> CoA + Propionyl phosphate in the cytosol. propanoyl-CoA:phosphate propanoyltransferase (EC 2.3.1.-, 2.3.1.222, 2.3.1.8), encoded by 1256209_._3_._peg_._2336.
- ATP + Propionate <=> ADP + Propionyl phosphate in the cytosol. ATP:propanoate phosphotransferase (EC 2.7.2.1, 2.7.2.15), encoded by 1256209_._3_._peg_._1059 or 1256209_._3_._peg_._2721.
- NADP + CoA + 3-Oxopropanoate <=> NADPH + H+ + Malonyl-CoA in the cytosol. 3-oxopropanoate:NADP+ oxidoreductase (CoA-malonylating) (EC 1.2.1.-, 1.2.1.18, 1.2.1.75), encoded by 1256209_._3_._peg_._2276.
- H2O + D-methylmalonyl-CoA <=> CoA + H+ + Methylmalonate in the cytosol. (S)-Methylmalonyl-CoA hydrolase (EC 3.1.2.17), encoded by 1256209_._3_._peg_._1570.
- NAD + 2-Hydroxybutyrate <=> NADH + H+ + 2-Oxobutyrate in the cytosol. 2-Hydroxybutyrate:NAD+ oxidoreductase (EC 1.1.1.27), encoded by 1256209_._3_._peg_._1753 or 1256209_._3_._peg_._2615 or 1256209_._3_._peg_._2848 or 1256209_._3_._peg_._849 or 1256209_._3_._peg_._901.

Genes: 1256209_._3_._peg_._2847, 1256209_._3_._peg_._1953, 1256209_._3_._peg_._2276, 1256209_._3_._peg_._2336, 1256209_._3_._peg_._1059, 1256209_._3_._peg_._2721, 1256209_._3_._peg_._1570, 1256209_._3_._peg_._1753, 1256209_._3_._peg_._2615, 1256209_._3_._peg_._2848, 1256209_._3_._peg_._849, 1256209_._3_._peg_._901

Subsystem: Propanoate metabolism